Organism: Homo sapiens
Category: Metabolic

Steps
1. NADH + Dihydroxyacetone phosphate + Hydrogen Ion => NAD + Glycerol 3-phosphate; catalysed by Glycerol-3-phosphate dehydrogenase [NAD(+)], cytoplasmic (GPD1)
2. Myristoleoyl-CoA + Glycerol 3-phosphate => Coenzyme A + LPA(14:1(9Z)/0:0); catalysed by Glycerol-3-phosphate acyltransferase 1, mitochondrial (GPAM)
3. Gondoyl-CoA + LPA(14:1(9Z)/0:0) => Coenzyme A + PA(14:1(9Z)/20:1(11Z)); catalysed by 1-acyl-sn-glycerol-3-phosphate acyltransferase alpha (AGPAT1)
4. Water + PA(14:1(9Z)/20:1(11Z)) => DG(14:1(9Z)/20:1(11Z)/0:0) + Phosphate; catalysed by Phosphatidate phosphatase LPIN1 (LPIN1)
5. DG(14:1(9Z)/20:1(11Z)/0:0) + Osbondoyl-CoA => Coenzyme A + TG(14:1(9Z)/20:1(11Z)/22:5(4Z,7Z,10Z,13Z,16Z)); catalysed by Diacylglycerol O-acyltransferase 1 (DGAT1)

Linked pathways
Glycolysis via Dihydroxyacetone phosphate

Proteins
Glycerol-3-phosphate acyltransferase 1, mitochondrial (GPAM, Q9HCL2); Glycerol-3-phosphate dehydrogenase [NAD(+)], cytoplasmic (GPD1, P21695); 1-acyl-sn-glycerol-3-phosphate acyltransferase alpha (AGPAT1, Q99943); Diacylglycerol O-acyltransferase 1 (DGAT1, O75907); Phosphatidate phosphatase LPIN1 (LPIN1, Q14693)

Metabolites
Coenzyme A; DG(14:1(9Z)/20:1(11Z)/0:0); Dihydroxyacetone phosphate; Glycerol 3-phosphate; Gondoyl-CoA; Hydrogen Ion; LPA(14:1(9Z)/0:0); Myristoleoyl-CoA; NAD; NADH; Osbondoyl-CoA; PA(14:1(9Z)/20:1(11Z)); Phosphate; TG(14:1(9Z)/20:1(11Z)/22:5(4Z,7Z,10Z,13Z,16Z)); Water

Summary
A triglyceride (TG, triacylglycerol, TAG, or triacylglyceride) is an ester derived from glycerol and three fatty acids. Triglycerides are the main constituents of body fat in humans and other animals, as well as vegetable fat. They are also present in the blood to enable the bidirectional transference of adipose fat and blood glucose from the liver, and are a major component of human skin oils. (Wikipedia) De novo biosynthesis of triglycerides is also known as the phosphatidic acid pathway, and it is mainly associated with the liver and adipose tissue. All membrane-localized enzymes are coloured dark green in the image. First, dihydroxyacetone phosphate (or glycerone phosphate) from glycolysis is used by the cytosolic enzyme glycerol-3-phosphate dehydrogenase [NAD(+)] to synthesize sn-glycerol 3-phosphate. Second, the mitochondrial outer membrane enzyme glycerol-3-phosphate acyltransferase esterifies an acyl-group to the sn-1 position of sn-glycerol 3-phosphate to form 1-acyl-sn-glycerol 3-phosphate (lysophosphatidic acid or LPA). The next three steps are localized to the endoplasmic reticulum membrane. The enzyme 1-acyl-sn-glycerol-3-phosphate acyltransferase converts LPA into phosphatidic acid (1,2-diacyl-sn-glycerol 3-phosphate) by esterifying an acyl-group to the sn-2 position of the glycerol backbone. Next, magnesium-dependent phosphatidate phosphatase catalyzes the conversion of phosphatidic acid into diacylglycerol. Last, the enzyme diacylglycerol O-acyltransferase synthesizes triacylglycerol from diacylglycerol and a fatty acyl-CoA.

References
PMID 18238778, PMID 21873652, PMID 16214399, PMID 8944226, PMID 24549054, PMID 7772607, PMID 14702039, PMID 17974005

Pathway: De Novo Triacylglycerol Biosynthesis TG(14:1(9Z)/20:1(11Z)/22:5(4Z,7Z,10Z,13Z,16Z)) (SMP0020872, PW021747)